Tryptophan metabolism in Legionella pneumophila 2300/99 Alcoy
Subsystem of 423212.4 (emmamglass/PATHGENN), a genome-scale metabolic model of Legionella pneumophila 2300/99 Alcoy. It holds 11 reactions and 14 genes.
The model file names no subsystems; reactions are grouped by the subsystem or pathway that their identifiers have in BiGG, VMH, KEGG or MetaCyc, so a group may be only a fragment of its pathway.
Identifiers like vei:Veis_0353 are KEGG genes, often of other species, which seem to stand in for this genome's matching genes.

1. Indole Acetamide Hydrolase (rxn38702_c), EC 3.5.1.4
   Indole-3-acetamide + H2O => Indoleacetate + NH3  (cytosol)
   Genes: vei:Veis_0353 or lpc:LPC_3137 or lagg:B0E33_10030 or lpc:LPC_1824

2. Indole-3-acetaldehyde:NAD+ oxidoreductase (rxn31901_c), EC 1.2.1.3
   Indoleacetaldehyde + H2O + NAD <=> NADH + 2 H+ + Indoleacetate  (cytosol)
   Genes: lpf:lpl1304 or bxe:Bxe_A0172

3. 3-Indoleacetonitrile aminohydrolase (rxn38356_c), EC 3.5.5.1
   3-Indoleacetonitrile + 2 H2O <=> NH3 + Indoleacetate  (cytosol)
   Genes: dar:Daro_3329

4. 2-Aminomuconate Aminohydrolase (rxn02743_c), EC 3.5.99.5
   o-Aminomuconate + H2O => 4-Oxalocrotonate + NH3  (cytosol)
   Genes: xba:C7S18_00565

5. 5-Hydroxyindoleacetaldehyde:NAD+ oxidoreductase (rxn33432_c), EC 1.2.1.3
   5-Hydroxyindoleacetaldehyde + H2O + NAD <=> 5-Hydroxyindoleacetate + NADH + 2 H+  (cytosol)
   Genes: lpf:lpl1304 or bxe:Bxe_A0172

6. Hydorogen-peroxide:hydrogen-peroxide oxidoreductase (rxn11962_c), EC 1.11.1.21, 1.11.1.6
   2 3-Hydroxyanthranilate + 4 O2 => 2 O2- + Cinnavalininate + 2 H2O2 + 2 H+  (cytosol)
   Genes: lpc:LPC_0271 or rsa:RSal33209_0845 or lpc:LPC_2090

7. 2-Oxoadipate Dehydrogenase Complex (rxn33618_c), EC 1.2.4.2, 1.8.1.4, 2.3.1.61
   2-Oxoadipate + NAD + CoA <=> NADH + CO2 + Glutaryl-CoA  (cytosol)
   Genes: lpc:LPC_2770

8. Arylformamidase (rxn34212_c), EC 3.5.1.9
   N-Formylkynurenine + H2O <=> L-Kynurenine + Formate + H+  (cytosol)
   Genes: nbv:T478_1476

9. Aryl-formylamine amidohydrolase (rxn03362_c), EC 3.5.1.9
   5-Hydroxy-N-formylkynurenine + H2O <=> 5-Hydroxykynurenine + Formate + H+  (cytosol)
   Genes: nbv:T478_1476

10. N-Formylanthranilate amidohydrolase (rxn00729_c), EC 3.5.1.9
   Formylanthranilate + H2O <=> Formate + H+ + Anthranilate  (cytosol)
   Genes: nbv:T478_1476

11. L-Kynurenine,NADPH:oxygen oxidoreductase (3-hydroxylating) (rxn01438_c), EC 1.14.13.9
   NADPH + O2 + H+ + L-Kynurenine => 3-Hydroxy-L-kynurenine + H2O + NADP  (cytosol)
   Genes: lpa:lpa_01349